One subsystem of Gut microbiome atlas model msp_1808, a genome-scale metabolic model of Prevotella veroralis (metagenomic species pangenome msp_1808): 7 reactions.
The model file names no subsystems; reactions are grouped by the subsystem or pathway that their identifiers have in BiGG, VMH, KEGG or MetaCyc, so a group may be only a fragment of its pathway.

1. ATP:pyruvate,orthophosphate phosphotransferase, EC 2.7.9.1
   PPi + AMP + Phosphoenolpyruvate -> ATP + Phosphate + Pyruvate + H+  (cytosol)

2. Acetyl-CoA:formate C-acetyltransferase, EC 2.3.1.54
   CoA + Pyruvate -> Acetyl-CoA + Formate  (cytosol)

3. (S)-Malate:NADP+ oxidoreductase(oxaloacetate-decarboxylating), EC 1.1.1.38, 1.1.1.39, 1.1.1.40, 4.1.1.3
   NAD + L-Malate <-> NADH + CO2 + Pyruvate  (cytosol)

4. (S)-Malate:NADP+ oxidoreductase(oxaloacetate-decarboxylating), EC 1.1.1.38, 1.1.1.39, 1.1.1.40, 4.1.1.3
   NADP + L-Malate <-> NADPH + CO2 + Pyruvate  (cytosol)

5. (R)-Lactate:NAD+ oxidoreductase, EC 1.1.1.28
   NADH + Pyruvate + H+ -> NAD + D-Lactate  (cytosol)

6. S-(2-Hydroxyacyl)glutathione hydrolase, EC 3.1.2.6
   H2O + (R)-S-Lactoylglutathione -> GSH + H+ + D-Lactate  (cytosol)

7. NTP:pyruvate O2-phosphotransferase, EC 2.7.1.40
   Phosphoenolpyruvate + NDP -> Pyruvate + NTP  (cytosol)

Subsystem: Pyruvate metabolism